NAD metabolism in Erysipelotrichaceae bacterium 2 2 44A
Subsystem of AGORA2 Erysipelotrichaceae bacterium 2 2 44A, a genome-scale metabolic model of Erysipelotrichaceae bacterium 2 2 44A, version 2.01. It holds 16 reactions and 14 genes.

1. L-aspartate oxidase (ASPO1), EC 1.4.3.16
   L-aspartate + H2O + O2 -> Hydrogen peroxide + Ammonium + Oxaloacetate  (cytosol)
   Genes: HMPREF9022_RS10700
   MetaNetX MNXR81763

2. L-aspartate oxidase (ASPO5), EC 1.4.3.16
   L-aspartate + Fumarate -> H+ + Iminoaspartate + Succinate  (cytosol)

3. quinolinate synthase (QULNS), EC 4.1.99.-
   Dihydroxyacetone phosphate + Iminoaspartate -> 2 H2O + phosphate + quinolinate(2-)  (cytosol)
   Genes: HMPREF9022_RS10695
   MetaNetX MNXR84092

4. Nicotinate-Nucleotide Diphosphorylase (Carboxylating) (NNDPR), EC 2.4.2.19
   2 H+ + 5-Phospho-alpha-D-ribose 1-diphosphate + quinolinate(2-) -> CO2 + Nicotinate D-ribonucleotide + Diphosphate  (cytosol)
   Genes: HMPREF9022_RS10705
   Rhea 12736; KEGG R03348; MetaNetX MNXR101980

5. Nicotinate-Nucleotide Adenylyltransferase (NNATr), EC 2.7.7.1, 2.7.7.18
   ATP + H+ + Nicotinate D-ribonucleotide -> Deamino-NAD+ + Diphosphate  (cytosol)
   Genes: HMPREF9022_RS07155
   Rhea 22863; KEGG R03005; MetaNetX MNXR101978

6. NAD synthase (nh3) (NADS1), EC 6.3.1.5, 6.3.5.1
   ATP + Deamino-NAD+ + Ammonium -> AMP + H+ + NAD+ + Diphosphate  (cytosol)
   Genes: HMPREF9022_RS04475 or HMPREF9022_RS04255
   Rhea 21191; KEGG R00189; MetaNetX MNXR101897

7. NAD Synthase (Glutamine-Hydrolysing) (NADS2), EC 6.3.5.1
   ATP + Deamino-NAD+ + L-glutamine + H2O -> AMP + L-glutamate + H+ + NAD+ + Diphosphate  (cytosol)
   Genes: HMPREF9022_RS04255 or HMPREF9022_RS04475
   Rhea 24387; KEGG R00257; MetaNetX MNXR97678

8. Nicotinate-nucleotide dimethylbenzimidazole phosphoribosyltransferase (NNDMBRT), EC 2.4.2.21
   5,6-Dimethylbenzimidazole + Nicotinate D-ribonucleotide -> N1-(5-Phospho-alpha-D-ribosyl)-5,6-dimethylbenzimidazole + H+ + Nicotinate  (cytosol)
   MetaNetX MNXR3837

9. NAPRTase (NAPRT), EC 2.4.2.11
   H+ + Nicotinate + 5-Phospho-alpha-D-ribose 1-diphosphate -> Nicotinate D-ribonucleotide + Diphosphate  (cytosol)
   Genes: HMPREF9022_RS05575
   MetaNetX MNXR101910

10. Nicotinate D-Ribonucleotide Phosphohydrolase (NT5C), EC 3.1.3.-, 3.1.3.5
   H2O + Nicotinate D-ribonucleotide -> Nicotinate D-ribonucleoside + phosphate  (cytosol)
   Genes: HMPREF9022_RS07925
   Rhea 30938; KEGG R03346; MetaNetX MNXR102027

11. nucleotide phosphatase (NP1_r), EC 2.4.2.1
   H+ + Nicotinate + alpha-D-Ribose 1-phosphate <-> Nicotinate D-ribonucleoside + phosphate  (cytosol)
   Genes: HMPREF9022_RS17855 or HMPREF9022_RS13205 or HMPREF9022_RS15855 or HMPREF9022_RS02550
   MetaNetX MNXR3856

12. L-aspartate oxidase (ASPO6), EC 1.4.3.16
   L-aspartate + O2 -> Hydrogen peroxide + H+ + Iminoaspartate  (cytosol)
   Genes: HMPREF9022_RS10700
   MetaNetX MNXR81767

13. NAD Kinase (NADK), EC 2.7.1.23
   ATP + NAD+ -> ADP + H+ + NADP+  (cytosol)
   Genes: HMPREF9022_RS09965
   Rhea 18632; KEGG R00104; MetaNetX MNXR101882

14. NAD kinase (dTTP) (NADK2), EC 2.7.1.23
   dTTP + NAD+ -> dTDP + H+ + NADP+  (cytosol)
   Genes: HMPREF9022_RS09965
   MetaNetX MNXR94325

15. Purine-Nucleoside Phosphorylase (PNP), EC 2.4.2.-, 2.4.2.1
   phosphate + N-Ribosylnicotinamide <-> H+ + Nicotinamide + alpha-D-Ribose 1-phosphate  (cytosol)
   Genes: HMPREF9022_RS17855 or HMPREF9022_RS13205 or HMPREF9022_RS15855 or HMPREF9022_RS02550
   KEGG R02294; MetaNetX MNXR103048

16. nicotinamidase (NNAM), EC 3.5.1.19
   H2O + Nicotinamide -> Nicotinate + Ammonium  (cytosol)
   Genes: HMPREF9022_RS05570
   MetaNetX MNXR83458